Pathway: Pyrimidine metabolism - Salmonella enterica subsp. enterica serovar Typhimurium T000240
KEGG pathway sem00240
Organism: Salmonella enterica subsp. enterica serovar Typhimurium T000240 (Prokaryotes > Bacteria > Enterobacteria > Salmonella)
Genes are placed on KEGG's reference pathway by orthology. The organism may not use every step.
Class: Metabolism > Nucleotide metabolism

De novo pyrimidine biosynthesis, glutamine (+ PRPP) => UMP (module M00051, complete in this genome)
1. L-Glutamine => Carbamoyl phosphate. 2 ATP + L-Glutamine + HCO3- + H2O <=> 2 ADP + Orthophosphate + L-Glutamate + Carbamoyl phosphate (R00575, EC 6.3.5.5). Catalysed by carbamoyl-phosphate synthase large subunit: carB (STMDT12_C00680); carbamoyl-phosphate synthase small subunit: STMDT12_C00670.
2. Carbamoyl phosphate => N-Carbamoyl-L-aspartate. Carbamoyl phosphate + L-Aspartate <=> Orthophosphate + N-Carbamoyl-L-aspartate (R01397, EC 2.1.3.2). Catalysed by aspartate carbamoyltransferase catalytic subunit: pyrB (STMDT12_C45880); aspartate carbamoyltransferase regulatory subunit: STMDT12_C45870.
3. N-Carbamoyl-L-aspartate <=> (S)-Dihydroorotate. (S)-Dihydroorotate + H2O <=> N-Carbamoyl-L-aspartate (R01993, EC 3.5.2.3). Catalysed by dihydroorotase: STMDT12_C11810, STMDT12_C45720.
4. (S)-Dihydroorotate <=> Orotate. (S)-Dihydroorotate + Quinone <=> Orotate + Hydroquinone (R01868, EC 1.3.5.2). Catalysed by dihydroorotate dehydrogenase: STMDT12_C10800.
5. Orotate + 5-Phospho-alpha-D-ribose 1-diphosphate <=> Orotidine 5'-phosphate. Orotidine 5'-phosphate + Diphosphate <=> Orotate + 5-Phospho-alpha-D-ribose 1-diphosphate (R01870, EC 2.4.2.10). Catalysed by orotate phosphoribosyltransferase: pyrE (STMDT12_C37900).
6. Orotidine 5'-phosphate => UMP. Orotidine 5'-phosphate <=> UMP + CO2 (R00965, EC 4.1.1.23). Catalysed by orotidine-5'-phosphate decarboxylase: STMDT12_C17290.

Pyrimidine deoxyribonucleotide biosynthesis, UDP => dTTP (module M00938, complete in this genome)
1. UDP => dUDP. dUDP + Thioredoxin disulfide + H2O <=> Thioredoxin + UDP (R02018, EC 1.17.4.1). Catalysed by ribonucleoside-diphosphate reductase alpha chain: STMDT12_C22980, STMDT12_C28610; ribonucleoside-diphosphate reductase beta chain: nrdB (STMDT12_C22990), nrdF (STMDT12_C28620).
2. dUDP <=> dUTP. ATP + dUDP <=> ADP + dUTP (R02331, EC 2.7.4.6). Catalysed by nucleoside-diphosphate kinase: ndk (STMDT12_C25440).
3. dUTP => dUMP. dUTP + H2O <=> dUMP + Diphosphate (R02100, EC 3.6.1.23). Catalysed by dUTP diphosphatase: dut (STMDT12_C37880).
4. dUMP => dTMP. dUMP + 5,10-Methylenetetrahydrofolate <=> Dihydrofolate + dTMP (R02101, EC 2.1.1.45). Catalysed by thymidylate synthase: thyA (STMDT12_C30510).
5. dTMP => dTDP. ATP + dTMP <=> ADP + dTDP (R02094, EC 2.7.4.9). Catalysed by dTMP kinase: tmk (STMDT12_C12190).
6. dTDP <=> dTTP. ATP + dTDP <=> ADP + dTTP (R02093, EC 2.7.4.6). Catalysed by nucleoside-diphosphate kinase: ndk.

Pyrimidine ribonucleotide biosynthesis, UMP => UDP/UTP,CDP/CTP (module M00052, complete in this genome)
1. UMP <=> UDP. ATP + UMP <=> ADP + UDP (R00158, EC 2.7.4.22). Catalysed by uridylate kinase: pyrH (STMDT12_C02190).
2. UDP <=> UTP. ATP + UDP <=> ADP + UTP (R00156, EC 2.7.4.6). Catalysed by nucleoside-diphosphate kinase: ndk.
3. UTP => CTP. ATP + UTP + Ammonia <=> ADP + Orthophosphate + CTP (R00571, EC 6.3.4.2). Catalysed by CTP synthase: pyrG (STMDT12_C30050). Alternatively: ATP + UTP + L-Glutamine + H2O <=> ADP + Orthophosphate + CTP + L-Glutamate (R00573, EC 6.3.4.2). Catalysed by CTP synthase: pyrG.
4. CTP <=> CDP. ATP + CDP <=> ADP + CTP (R00570, EC 2.7.4.6). Catalysed by nucleoside-diphosphate kinase: ndk.

Deoxyribonucleotide biosynthesis, ADP/GDP/CDP/UDP => dATP/dGTP/dCTP/dUTP (module M00053, complete in this genome)
1. ADP => dADP. dADP + Thioredoxin disulfide + H2O <=> Thioredoxin + ADP (R02017, EC 1.17.4.1). Catalysed by ribonucleoside-diphosphate reductase alpha chain: STMDT12_C22980, STMDT12_C28610; ribonucleoside-diphosphate reductase beta chain: nrdB, nrdF.
2. dADP => dATP. ATP + dADP <=> ADP + dATP (R01137, EC 2.7.4.6). Catalysed by nucleoside-diphosphate kinase: ndk.
3. New starting compound: GDP => dGDP. dGDP + Thioredoxin disulfide + H2O <=> GDP + Thioredoxin (R02019, EC 1.17.4.1). Catalysed by ribonucleoside-diphosphate reductase alpha chain: STMDT12_C22980, STMDT12_C28610; ribonucleoside-diphosphate reductase beta chain: nrdB, nrdF.
4. dGDP => dGTP. ATP + dGDP <=> ADP + dGTP (R01857, EC 2.7.4.6). Catalysed by nucleoside-diphosphate kinase: ndk.
5. New starting compound: CDP => dCDP. dCDP + Thioredoxin disulfide + H2O <=> Thioredoxin + CDP (R02024, EC 1.17.4.1). Catalysed by ribonucleoside-diphosphate reductase alpha chain: STMDT12_C22980, STMDT12_C28610; ribonucleoside-diphosphate reductase beta chain: nrdB, nrdF.
6. dCDP <=> dCTP. ATP + dCDP <=> ADP + dCTP (R02326, EC 2.7.4.6). Catalysed by nucleoside-diphosphate kinase: ndk.
7. New starting compound: UDP => dUDP. Reaction R02018 (STMDT12_C22980, STMDT12_C28610, nrdB, nrdF), as in step 1 of module M00938.
8. dUDP <=> dUTP. Reaction R02331 (ndk), as in step 2 of module M00938.

Further reactions
- Uracil <=> 5,6-Dihydrouracil. 5,6-Dihydrouracil + NAD+ <=> Uracil + NADH + H+ (R00977, EC 1.3.1.1). Catalysed by dihydropyrimidine dehydrogenase (NAD+) subunit PreT: STMDT12_C22070; dihydropyrimidine dehydrogenase (NAD+) subunit PreA: STMDT12_C22080.
- Thymine <=> (R)-5,6-Dihydrothymine. (R)-5,6-Dihydrothymine + NAD+ <=> Thymine + NADH + H+ (R11026, EC 1.3.1.1). Catalysed by dihydropyrimidine dehydrogenase (NAD+) subunit PreT: STMDT12_C22070; dihydropyrimidine dehydrogenase (NAD+) subunit PreA: STMDT12_C22080.
- 3-Oxopropanoate => 3-Hydroxypropanoate. 3-Hydroxypropanoate + NADP+ <=> 3-Oxopropanoate + NADPH + H+ (R09289, EC 1.1.1.-). Catalysed by 3-hydroxy acid dehydrogenase / malonic semialdehyde reductase: STMDT12_C15260.
- Uracil => UMP. UMP + Diphosphate <=> Uracil + 5-Phospho-alpha-D-ribose 1-diphosphate (R00966, EC 2.4.2.9). Catalysed by uracil phosphoribosyltransferase: upp (STMDT12_C25170).
- UMP => Uridine. UMP + H2O <=> Uridine + Orthophosphate (R00963, EC 3.1.3.5, 3.1.3.-). Catalysed by 5'-nucleotidase: STMDT12_C07370; 5'/3'-nucleotidase: surE (STMDT12_C29760); pyrimidine 5'-nucleotidase: STMDT12_C46840; 5'-nucleotidase / UDP-sugar diphosphatase: ushA (STMDT12_C05580).
- Uridine => UMP. ATP + Uridine <=> ADP + UMP (R00964, EC 2.7.1.48). Catalysed by uridine kinase: STMDT12_C21440.
- UMP => Uracil. UMP + H2O <=> Uracil + D-Ribose 5-phosphate (R12955, EC 3.2.2.10). Catalysed by pyrimidine/purine-5'-nucleotide nucleosidase: STMDT12_C30210.
- Uridine => UMP. UTP + Uridine <=> UDP + UMP (R00967). Catalysed by uridine kinase: STMDT12_C21440.
- Uridine => UMP. GTP + Uridine <=> GDP + UMP (R00968, EC 2.7.1.48). Catalysed by uridine kinase: STMDT12_C21440.
- Uridine => UMP. ITP + Uridine <=> IDP + UMP (R00970). Catalysed by uridine kinase: STMDT12_C21440.
- Uridine => Uracil. Uridine + H2O <=> Uracil + D-Ribose (R01080, EC 3.2.2.3, 3.2.2.8). Catalysed by pyrimidine-specific ribonucleoside hydrolase: rihA (STMDT12_C07240); non-specific riboncleoside hydrolase: STMDT12_C00520.
- Uridine <=> Uracil. Uridine + Orthophosphate <=> Uracil + alpha-D-Ribose 1-phosphate (R01876, EC 2.4.2.2, 2.4.2.3). Catalysed by uridine phosphorylase: STMDT12_C41180; purine/pyrimidine-nucleoside phosphorylase: STMDT12_C04530.
- Uridine => UMP. dGTP + Uridine <=> dGDP + UMP (R01880). Catalysed by uridine kinase: STMDT12_C21440.
- Uridine => UMP. dTTP + Uridine <=> dTDP + UMP (R02097). Catalysed by uridine kinase: STMDT12_C21440.
- Uridine => UMP. dCTP + Uridine <=> dCDP + UMP (R02327). Catalysed by uridine kinase: STMDT12_C21440.
- Uridine => UMP. dUTP + Uridine <=> dUDP + UMP (R02332). Catalysed by uridine kinase: STMDT12_C21440.
- dUMP => dUDP. ATP + dUMP <=> ADP + dUDP (R02098, EC 2.7.4.9). Catalysed by dTMP kinase: tmk.
- dUMP => Deoxyuridine. dUMP + H2O <=> Deoxyuridine + Orthophosphate (R02102, EC 3.1.3.5, 3.1.3.89, 3.1.3.-). Catalysed by 5'-nucleotidase: STMDT12_C07370; 5'/3'-nucleotidase: surE; 5'-deoxynucleotidase: STMDT12_C23530; pyrimidine 5'-nucleotidase: STMDT12_C46840; 5'-nucleotidase / UDP-sugar diphosphatase: ushA.
- Deoxyuridine => dUMP. ATP + Deoxyuridine <=> ADP + dUMP (R02099, EC 2.7.1.21). Catalysed by thymidine kinase: STMDT12_C17720.
- Deoxyuridine <=> Uracil. Deoxyuridine + Orthophosphate <=> Uracil + 2-Deoxy-D-ribose 1-phosphate (R02484, EC 2.4.2.3, 2.4.2.4). Catalysed by uridine phosphorylase: STMDT12_C41180; thymidine phosphorylase: deoA (STMDT12_C46930).
- dTMP => Thymidine. dTMP + H2O <=> Thymidine + Orthophosphate (R01569, EC 3.1.3.5, 3.1.3.89, 3.1.3.-). Catalysed by 5'-nucleotidase: STMDT12_C07370; 5'/3'-nucleotidase: surE; 5'-deoxynucleotidase: STMDT12_C23530; pyrimidine 5'-nucleotidase: STMDT12_C46840; 5'-nucleotidase / UDP-sugar diphosphatase: ushA.
- Thymidine => dTMP. ATP + Thymidine <=> ADP + dTMP (R01567, EC 2.7.1.21). Catalysed by thymidine kinase: STMDT12_C17720.
- dTMP => Thymine. dTMP + H2O <=> Thymine + 2-Deoxy-D-ribose 1-phosphate (R12956, EC 3.2.2.10). Catalysed by pyrimidine/purine-5'-nucleotide nucleosidase: STMDT12_C30210.
- Thymidine <=> Thymine + 2-Deoxy-D-ribose 1-phosphate. Thymidine + Orthophosphate <=> Thymine + 2-Deoxy-D-ribose 1-phosphate (R01570, EC 2.4.2.2, 2.4.2.4). Catalysed by thymidine phosphorylase: deoA; purine/pyrimidine-nucleoside phosphorylase: STMDT12_C04530.
- dTTP => dTMP. dTTP + H2O <=> dTMP + Diphosphate (R11323, EC 3.6.1.9, 3.6.1.-). Catalysed by nucleoside triphosphate diphosphatase: mazG (STMDT12_C30060); nucleoside triphosphate pyrophosphatase: STMDT12_C34300.
- UTP => UMP. UTP + H2O <=> UMP + Diphosphate (R00662, EC 3.6.1.9, 3.6.1.-). Catalysed by nucleoside triphosphate diphosphatase: mazG; nucleoside triphosphate pyrophosphatase: STMDT12_C34300; UTP pyrophosphatase: STMDT12_C32790.
- UTP => dUTP. UTP + Formate <=> dUTP + CO2 + H2O (R11635, EC 1.1.98.6). Catalysed by ribonucleoside-triphosphate reductase (formate): STMDT12_C45790.
- CTP => CMP. CTP + H2O <=> CMP + Diphosphate (R00515, EC 3.6.1.65, 3.6.1.9, 3.6.1.-). Catalysed by nucleoside triphosphate diphosphatase: mazG; nucleoside triphosphate pyrophosphatase: STMDT12_C34300; (d)CTP diphosphatase: STMDT12_C13180.
- CMP => Cytosine. CMP + H2O <=> Cytosine + D-Ribose 5-phosphate (R00510, EC 3.2.2.10). Catalysed by pyrimidine/purine-5'-nucleotide nucleosidase: STMDT12_C30210.
- Cytosine => Uracil. Cytosine + H2O <=> Uracil + Ammonia (R00974, EC 3.5.4.1). Catalysed by cytosine/creatinine deaminase: STMDT12_C33920.
- Cytosine <=> Cytidine. Cytidine + Orthophosphate <=> Cytosine + alpha-D-Ribose 1-phosphate (R02296, EC 2.4.2.2). Catalysed by purine/pyrimidine-nucleoside phosphorylase: STMDT12_C04530.
- Cytidine => CMP. ATP + Cytidine <=> ADP + CMP (R00513, EC 2.7.1.48). Catalysed by uridine kinase: STMDT12_C21440.
- CMP => Cytidine. CMP + H2O <=> Cytidine + Orthophosphate (R00511, EC 3.1.3.5, 3.1.3.-). Catalysed by 5'-nucleotidase: STMDT12_C07370; 5'/3'-nucleotidase: surE; pyrimidine 5'-nucleotidase: STMDT12_C46840; 5'-nucleotidase / UDP-sugar diphosphatase: ushA.
- Cytidine => CMP. UTP + Cytidine <=> UDP + CMP (R00516). Catalysed by uridine kinase: STMDT12_C21440.
- CMP <=> CDP. ATP + CMP <=> ADP + CDP (R00512, EC 2.7.4.25). Catalysed by CMP/dCMP kinase: cmk (STMDT12_C09970).
- dCTP => dCMP. dCTP + H2O <=> dCMP + Diphosphate (R01668, EC 3.6.1.65). Catalysed by (d)CTP diphosphatase: STMDT12_C13180.
- dCMP => Deoxycytidine. dCMP + H2O <=> Deoxycytidine + Orthophosphate (R01664, EC 3.1.3.5, 3.1.3.89, 3.1.3.-). Catalysed by 5'-nucleotidase: STMDT12_C07370; 5'/3'-nucleotidase: surE; 5'-deoxynucleotidase: STMDT12_C23530; pyrimidine 5'-nucleotidase: STMDT12_C46840; 5'-nucleotidase / UDP-sugar diphosphatase: ushA.
- dCMP <=> dCDP. ATP + dCMP <=> ADP + dCDP (R01665, EC 2.7.4.25). Catalysed by CMP/dCMP kinase: cmk.
- 2'-Deoxy-5-hydroxymethylcytidine-5'-diphosphate => 2'-Deoxy-5-hydroxymethylcytidine-5'-triphosphate. 2'-Deoxy-5-hydroxymethylcytidine-5'-diphosphate + ATP <=> 2'-Deoxy-5-hydroxymethylcytidine-5'-triphosphate + ADP (R00139, EC 2.7.4.6). Catalysed by nucleoside-diphosphate kinase: ndk.
- Deoxycytidine => Deoxyuridine. Deoxycytidine + H2O <=> Deoxyuridine + Ammonia (R02485, EC 3.5.4.5). Catalysed by cytidine deaminase: STMDT12_C22040.
- dCTP => dUTP. dCTP + H2O <=> dUTP + Ammonia (R02325, EC 3.5.4.13). Catalysed by dCTP deaminase: dcd (STMDT12_C21430).
- Cytidine => CMP. GTP + Cytidine <=> GDP + CMP (R00517, EC 2.7.1.48). Catalysed by uridine kinase: STMDT12_C21440.
- Cytidine => CMP. dATP + Cytidine <=> dADP + CMP (R01548). Catalysed by uridine kinase: STMDT12_C21440.
- Cytidine => Uridine. Cytidine + H2O <=> Uridine + Ammonia (R01878, EC 3.5.4.5). Catalysed by cytidine deaminase: STMDT12_C22040.
- Cytidine => CMP. dGTP + Cytidine <=> dGDP + CMP (R02091). Catalysed by uridine kinase: STMDT12_C21440.
- Cytidine => Cytosine. Cytidine + H2O <=> Cytosine + D-Ribose (R02137, EC 3.2.2.8). Catalysed by pyrimidine-specific ribonucleoside hydrolase: rihA; non-specific riboncleoside hydrolase: STMDT12_C00520.
- Cytidine => CMP. dCTP + Cytidine <=> dCDP + CMP (R02371). Catalysed by uridine kinase: STMDT12_C21440.
- Cytidine => CMP. dUTP + Cytidine <=> dUDP + CMP (R02372). Catalysed by uridine kinase: STMDT12_C21440.
- CTP => dCTP. CTP + Formate <=> dCTP + CO2 + H2O (R11636, EC 1.1.98.6). Catalysed by ribonucleoside-triphosphate reductase (formate): STMDT12_C45790.
- 5-Methylcytosine => Thymine. 5-Methylcytosine + H2O <=> Thymine + Ammonia (R01411, EC 3.5.4.1). Catalysed by cytosine/creatinine deaminase: STMDT12_C33920.
- 2',3'-Cyclic UMP => 3'-UMP. 2',3'-Cyclic UMP + H2O <=> 3'-UMP (R03538, EC 3.1.4.16). Catalysed by 2',3'-cyclic-nucleotide 2'-phosphodiesterase / 3'-nucleotidase: cpdB (STMDT12_C45310).
- 3'-UMP => Uridine. 3'-UMP + H2O <=> Uridine + Orthophosphate (R01877, EC 3.1.3.6). Catalysed by 2',3'-cyclic-nucleotide 2'-phosphodiesterase / 3'-nucleotidase: cpdB; 5'/3'-nucleotidase: surE.
- 2',3'-Cyclic CMP => 3'-CMP. 2',3'-Cyclic CMP + H2O <=> 3'-CMP (R03929, EC 3.1.4.16). Catalysed by 2',3'-cyclic-nucleotide 2'-phosphodiesterase / 3'-nucleotidase: cpdB.
- 3'-CMP => Cytidine. 3'-CMP + H2O <=> Cytidine + Orthophosphate (R02370, EC 3.1.3.6). Catalysed by 2',3'-cyclic-nucleotide 2'-phosphodiesterase / 3'-nucleotidase: cpdB; 5'/3'-nucleotidase: surE.

Compounds on the reference map, across all species
UDP; DNA; RNA; CMP; CTP; L-Glutamine; UTP; Urea; beta-Alanine; UMP; Uracil; CDP; 5-Phospho-alpha-D-ribose 1-diphosphate; Carbamoyl phosphate; Thymine; Thymidine; 3-Oxopropanoate; dCMP; Orotate; Uridine; (S)-Dihydroorotate; dTDP; dTMP; dUMP; Cytosine; Malonate; 5,6-Dihydrouracil; N-Carbamoyl-L-aspartate; dCTP; dTTP; dUTP; Cytidine; Deoxyuridine; 2-Deoxy-D-ribose 1-phosphate; dCDP; Barbiturate; Deoxycytidine; 3',5'-Cyclic CMP; 3-Hydroxypropanoate; Orotidine 5'-phosphate; Pseudouridine 5'-phosphate; (R)-3-Amino-2-methylpropanoate; dUDP; 3'-UMP; Carbamate; Pseudouridine; Methylmalonate; 2',3'-Cyclic CMP; 2',3'-Cyclic UMP; 5-Methylcytosine; 3-Ureidopropionate; 5-Hydroxymethyldeoxycytidylate; 5-Methylbarbiturate; 3'-CMP; P1,P4-Bis(5'-uridyl) tetraphosphate; 2'-Deoxy-5-hydroxymethylcytidine-5'-diphosphate; 2'-Deoxy-5-hydroxymethylcytidine-5'-triphosphate; 3-Oxo-3-ureidopropanoate; (Z)-3-Ureidoacrylate peracid; (Z)-3-Peroxyaminoacrylate; Aminoacrylate; Ureidoacrylate; 3-Oxo-3-ureidoisobutyrate; (R)-5,6-Dihydrothymine; (R)-3-Ureidoisobutyrate; 3',5'-Cyclic UMP

Modules complete in this genome
- De novo pyrimidine biosynthesis, glutamine (+ PRPP) => UMP (M00051)
- Pyrimidine ribonucleotide biosynthesis, UMP => UDP/UTP,CDP/CTP (M00052)
- Deoxyribonucleotide biosynthesis, ADP/GDP/CDP/UDP => dATP/dGTP/dCTP/dUTP (M00053)
- Pyrimidine deoxyribonucleotide biosynthesis, UDP => dTTP (M00938)

Related pathways
- Pentose phosphate pathway; Arginine biosynthesis; Alanine, aspartate and glutamate metabolism; Valine, leucine and isoleucine degradation; beta-Alanine metabolism
